Fe(II) oxidation in an organism or community that the file does not name
Subsystem of Oscillatoria-nigro-viridis (paromita98/RECONSTRUCTION-OF-GENOME-SCALE-METABOLIC-MODEL), a genome-scale metabolic model of an organism or community that the file does not name. It holds 4 reactions and 10 genes.

- 4 H+ + O2 + 4 Cytochrome c2+ -> 2 H2O + 4 Cytochrome c3+ in the cytosol. Ferrocytochrome-c:oxygen oxidoreductase (EC 1.9.3.1), encoded by (NC_019729_1_1496171_1494540 or NC_019729_1_3083782_3085575) and NC_019729_1_3082705_3083574.
- H+ + NADH + Menaquinone 7 -> NAD + mql7 in the cytosol. quinone reductase (EC 1.6.5.2), no gene assigned.
- H+ + NADH + Q -> NAD + QH2 in the cytosol. NADH:ubiquinone oxidoreductase (EC 1.6.5.9), encoded by NC_019729_1_1164021_1166006 and (NC_019729_1_1166583_1168010 or NC_019729_1_2394053_2395201 or NC_019729_1_2846212_2847381 or NC_019729_1_6178869_6177652) and NC_019729_1_1679127_1680374 and NC_019729_1_1744823_1743912.
- H+ + NADH + 2-Demethylmenaquinone 8 -> NAD + 2-Demethylmenaquinol 8 in the cytosol. quinone reductase (EC 1.6.5.2), no gene assigned.

Genes: NC_019729_1_1496171_1494540, NC_019729_1_3083782_3085575, NC_019729_1_3082705_3083574, NC_019729_1_1164021_1166006, NC_019729_1_1166583_1168010, NC_019729_1_2394053_2395201, NC_019729_1_2846212_2847381, NC_019729_1_6178869_6177652, NC_019729_1_1679127_1680374, NC_019729_1_1744823_1743912